Lysine metabolism in Streptococcus mutans TCI 163
Subsystem of AGORA2 Streptococcus mutans TCI 163, a genome-scale metabolic model of Streptococcus mutans TCI 163, version 2.01. It holds 11 reactions and 11 genes.

1. Lysine biosynthesis AAA pathway 2/AcetylCoA to Lysine
   N2-Acetyl-L-aminoadipyl-delta-phosphate + Nicotinamide adenine dinucleotide phosphate - reduced -> N2-Acetyl-L-aminoadipate semialdehyde + Nicotinamide adenine dinucleotide phosphate + hydrogenphosphate  (cytosol)
   Genes: I6L88_RS04405 [WP_002263802.1] or K7W_RS0104355
   MetaNetX MNXR22677

2. Acetyl-L,L-diaminopimelate aminotransferase, EC 2.6.1.-
   2-Oxoglutarate + N6-Acetyl-LL-2,6-diaminoheptanedioate <-> N Acetyl L 2 amino 6 oxopimelate + L-glutamate  (cytosol)
   Genes: K7W_RS0100130
   MetaNetX MNXR36038

3. N6-(L-1,3-Dicarboxypropyl)-L-lysine:NAD+ oxidoreductase
   Water + Nicotinamide adenine dinucleotide + L-saccharopinate(1-) <-> L-allysine + L-glutamate + proton + Nicotinamide adenine dinucleotide - reduced  (cytosol)
   Genes: I6L88_RS03120 [WP_002268538.1]
   MetaNetX MNXR70279

4. N2-(D-1-carboxylethyl)-L-lysine:NADP+ oxidoreductase (L-lysine-forming)
   Water + Lysopine + Nicotinamide adenine dinucleotide phosphate <-> proton + L-lysine + Nicotinamide adenine dinucleotide phosphate - reduced + Pyruvate  (cytosol)
   Genes: K7W_RS0108845 or WP_002268892.1

5. dihydrodipicolinate synthase, EC 4.3.3.7
   L-Aspartate 4-semialdehyde + Pyruvate -> 2,3-Dihydrodipicolinate + 2 Water + proton  (cytosol)
   MetaNetX MNXR1557

6. dihydrodipicolinate reductase (NADPH), EC 1.3.1.26
   2,3-Dihydrodipicolinate + proton + Nicotinamide adenine dinucleotide phosphate - reduced -> Nicotinamide adenine dinucleotide phosphate + 2,3,4,5-Tetrahydrodipicolinate  (cytosol)
   Genes: WP_002277616.1
   MetaNetX MNXR1556

7. 2,3,4,5-Tetrahydrodipicolinate:NAD+ oxidoreductase
   Nicotinamide adenine dinucleotide + 2,3,4,5-Tetrahydrodipicolinate <-> 2,3-Dihydrodipicolinate + proton + Nicotinamide adenine dinucleotide - reduced  (cytosol)
   Genes: WP_002277616.1

8. N-acetyl-L,L-diaminopimelate deacetylase irreversible
   Water + N6-Acetyl-LL-2,6-diaminoheptanedioate -> LL-2,6-Diaminoheptanedioate + Acetate  (cytosol)
   Genes: K7W_RS0101345

9. diaminopimelate epimerase, EC 5.1.1.7
   LL-2,6-Diaminoheptanedioate <-> meso-2,6-Diaminoheptanedioate  (cytosol)
   Genes: I6L88_RS05240 [WP_002261952.1]
   MetaNetX MNXR1432

10. diaminopimelate decarboxylase, EC 4.1.1.20
   meso-2,6-Diaminoheptanedioate + proton -> Carbon dioxide + L-lysine  (cytosol)
   Genes: K7W_RS0107685 or I6L88_RS01175 [WP_002264059.1]
   MetaNetX MNXR1430

11. L-2-Amino-6-oxopimelate conversion to 2,3,4,5-Tetrahydrodipicolinate (spontaneous)
   L-2-Amino-6-oxopimelate -> Water + proton + 2,3,4,5-Tetrahydrodipicolinate  (cytosol)
   MetaNetX MNXR15641